Glycine, serine and threonine metabolism in Campylobacter fetus subsp. testudinum
Subsystem of 1507806.50 (emmamglass/PATHGENN), a genome-scale metabolic model of Campylobacter fetus subsp. testudinum. It holds 18 reactions and 19 genes.
The model file names no subsystems; reactions are grouped by the subsystem or pathway that their identifiers have in BiGG, VMH, KEGG or MetaCyc, so a group may be only a fragment of its pathway.
The model names genes by KEGG entries, such as dva:DAD186_08130. These are probably homologs, not this organism's own genes.

- Creatine + H2O => Urea + Sarcosine in the cytosol. Creatine amidinohydrolase (EC 3.5.3.3), encoded by dva:DAD186_08130.
- phosphoserine + H2O => L-Serine + Phosphate in the cytosol. L-O-Phosphoserine phosphohydrolase (EC 3.1.3.3), encoded by fpe:Ferpe_0167 or cff:CFF8240_0333.
- L-Serine + CDP-diacylglycerol <=> CMP + H+ + ps_BS in the cytosol. Cdp-Diacylglycerol:L-Serine 3-Phosphatidyltransferase (EC 2.7.8.8), encoded by camp:CFT03427_1310.
- L-Serine => NH3 + Pyruvate in the cytosol. L-Serine Ammonia-Lyase (EC 4.2.1.13, 4.3.1.17, 4.3.1.19), encoded by camp:CFT03427_0733 or cha:CHAB381_1373.
- L-Serine + Indoleglycerol phosphate <=> H2O + L-Tryptophan + Glyceraldehyde3-phosphate in the cytosol. Tryptophan Synthase (EC 4.2.1.20), encoded by camp:CFT03427_0363 or camp:CFT03427_0362.
- L-Serine + Tetrahydrofolate <=> H2O + Glycine + 5-10-Methylenetetrahydrofolate in the cytosol. 5,10-Methylenetetrahydrofolate:glycine hydroxymethyltransferase (EC 2.1.2.1), encoded by cfp:CR44_05690.
- L-Serine + Homocysteine => H2O + (2R)-2-azaniumyl-4-{[(2R)-2-azaniumyl-2-carboxylatoethyl]sulfanyl}butanoate in the cytosol. L-Serine Hydro-Lyase (Adding Homocysteine; L-Cystathionine-Forming) (EC 4.2.1.22), no gene assigned.
- Glycerate + NAD <=> Hydroxypyruvate + NADH + H+ in the cytosol. D-Glycerate Dehydrogenase (EC 1.1.1.26, 1.1.1.29, 1.1.1.81), encoded by camp:CFT03427_1615.
- L-Homoserine + NAD <=> NADH + H+ + L-Aspartate4-semialdehyde in the cytosol. Homoserine Dehydrogenase (EC 1.1.1.3), encoded by camp:CFT03427_0299.
- 4-Phospho-L-aspartate + NADPH + H+ <=> L-Aspartate4-semialdehyde + NADP + Phosphate in the cytosol. Aspartate-Semialdehyde Dehydrogenase (EC 1.2.1.11), encoded by kci:CKCE_0405 or camp:CFT03427_1422.
- NADP + L-Homoserine <=> NADPH + H+ + L-Aspartate4-semialdehyde in the cytosol. Homoserine Dehydrogenase (EC 1.1.1.3), encoded by camp:CFT03427_0299.
- NAD + 3-Phosphoglycerate <=> 3-Phosphonooxypyruvate + NADH + H+ in the cytosol. Phosphoglycerate Dehydrogenase (EC 1.1.1.95), encoded by camp:CFT03427_1225.
- 2-Oxoglutarate + phosphoserine <=> L-Glutamate + 3-Phosphonooxypyruvate in the cytosol. 3Php Transaminase (EC 2.6.1.52), encoded by camp:CFT03427_0261.
- ATP + L-Aspartate <=> ADP + 4-Phospho-L-aspartate in the cytosol. Aspartate Kinase (EC 2.7.2.4), encoded by camp:CFT03427_1093.
- ATP + L-Homoserine => O-Phospho-L-homoserine + ADP + H+ in the cytosol. ATP:L-homoserine O-phosphotransferase (EC 2.7.1.39), encoded by camp:CFT03427_1456.
- H2O + O-Phospho-L-homoserine => Phosphate + L-Threonine in the cytosol. O-Phospho-L-homoserine phospho-lyase (adding water) (EC 4.2.3.1, 4.2.99.2), encoded by camp:CFT03427_1061.
- L-Threonine => NH3 + 2-Oxobutyrate in the cytosol. L-serine dehydratase (EC 4.3.1.19), encoded by camp:CFT03427_0733 or cha:CHAB381_1373.
- Ectoine + H2O <=> (2S)-2-acetamido-4-aminobutanoate in the cytosol. R09800 (EC 3.5.4.44), encoded by bfd:NCTC4823_03395.

Genes: dva:DAD186_08130, fpe:Ferpe_0167, cff:CFF8240_0333, camp:CFT03427_1615, kci:CKCE_0405, camp:CFT03427_1422, camp:CFT03427_1310, camp:CFT03427_0733, cha:CHAB381_1373, camp:CFT03427_0363, camp:CFT03427_0362, camp:CFT03427_0299, camp:CFT03427_1225, camp:CFT03427_1093, camp:CFT03427_1456, camp:CFT03427_0261, bfd:NCTC4823_03395, cfp:CR44_05690, camp:CFT03427_1061